One subsystem of AGORA2 Lactococcus lactis subsp lactis YF11, a genome-scale metabolic model of Lactococcus lactis subsp lactis YF11, version 2.01: 8 reactions and 7 genes.
Reactions are grouped by the subsystem they have in other AGORA2 strains.

- D-Erythrose 4-phosphate + Water + Nicotinamide adenine dinucleotide <-> 4-Phospho-D-erythronate + 2 proton + Nicotinamide adenine dinucleotide - reduced in the cytoplasm. Erythrose 4-phosphate dehydrogenase (EC 1.2.1.72), encoded by 1149132.3.2306.peg.
- 4-Phospho-D-erythronate + Nicotinamide adenine dinucleotide <-> proton + Nicotinamide adenine dinucleotide - reduced + 2-Oxo-3-hydroxy-4-phosphobutanoate in the cytoplasm. Erythronate 4-phosphate (4per) dehydrogenase (EC 1.1.1.290), encoded by 1149132.3.2011_4.peg or 1149132.3.2391_4.peg or 1149132.3.519_4.peg.
- L-glutamate + 2-Oxo-3-hydroxy-4-phosphobutanoate <-> 2-Oxoglutarate + O-Phospho-4-hydroxy-L-threonine in the cytoplasm. O-Phospho-4-hydroxy-L-threonine:2-oxoglutarate aminotransferase (EC 2.6.1.52), encoded by 1149132.3.518.peg.
- Water + O-Phospho-4-hydroxy-L-threonine -> 4-Hydroxy-L-threonine + hydrogenphosphate in the cytoplasm. 4-Hydroxy-L-threonine synthase (EC 4.2.3.1), encoded by OUA_RS0110935.
- ATP + Pyridoxamine -> ADP + proton + Pyridoxamine 5-phosphate in the cytoplasm. Pyridoxamine Kinase (EC 2.7.1.35), no gene assigned.
- Water + O2 + Pyridoxamine 5-phosphate -> Hydrogen peroxide + Ammonium + Pyridoxal 5-phosphate in the cytoplasm. Pyridoxamine 5-Phosphate Oxidase (EC 1.4.3.5), no gene assigned.
- ATP + Pyridoxal -> ADP + proton + Pyridoxal 5-phosphate in the cytoplasm. Pyridoxal Kinase (EC 2.7.1.35), encoded by 1149132.3.420_12.peg.
- ATP + Pyridoxine -> ADP + proton + Pyridoxine 5-phosphate in the cytoplasm. Pyridoxine Kinase (EC 2.7.1.35), no gene assigned.

Subsystem: Vitamin B6 metabolism